Retinol metabolism in Pseudomonas aeruginosa
Subsystem of Pseudomonas_aeruginosa_F63912_SEED_model (liaochen1988/Source_code_for_Pseudomonas_Metabolomics_Paper), a genome-scale metabolic model of Pseudomonas aeruginosa. It holds 7 reactions and 9 genes.
The model file names no subsystems; reactions are grouped by the subsystem or pathway that their identifiers have in BiGG, VMH, KEGG or MetaCyc, so a group may be only a fragment of its pathway.

1. Palmitoyl-CoA:retinol O-acyltransferase, EC 2.3.1.76
   Palmitoyl-CoA + Retinol <-> CoA + Retinol palmitate  (cytosol_0)
   Genes: fig|287.6618.peg.4682

2. beta-Carotene:oxygen 15,15'-oxidoreductase (bond-cleaving), EC 1.13.11.63, 1.14.99.36
   O2 + beta-Carotene <-> 2 Retinal  (cytosol_0)
   Genes: fig|287.6618.peg.4767

3. Retinol:NAD+ oxidoreductase, EC 1.1.1.1, 1.1.1.105
   NAD + Retinol <-> NADH + H+ + Retinal  (cytosol_0)
   Genes: fig|287.6618.peg.3377 or fig|287.6618.peg.3246 or fig|287.6618.peg.6180 or fig|287.6618.peg.4276 or fig|287.6618.peg.5930 or fig|287.6618.peg.2967

4. retinal:NAD+ oxidoreductase, EC 1.2.1.36
   H2O + NAD + Retinal <-> NADH + 2 H+ + Tretin M  (cytosol_0)
   Genes: fig|287.6618.peg.934

5. Acyl-CoA:retinol O-acyltransferase, EC 2.3.1.76
   Retinol + Acyl-CoA <-> CoA + H+ + Retinyl ester  (cytosol_0)
   Genes: fig|287.6618.peg.4682

6. Palmitoyl-CoA:retinol O-acyltransferase, EC 2.3.1.76
   Palmitoyl-CoA + 11-cis-Retinol <-> CoA + 11-cis-Retinyl palmitate  (cytosol_0)
   Genes: fig|287.6618.peg.4682

7. retinal:NAD+ oxidoreductase, EC 1.2.1.36
   H2O + NAD + 9-cis-Retinal <-> NADH + 2 H+ + 9-cis-Retinoic acid  (cytosol_0)
   Genes: fig|287.6618.peg.934